ecModel_batch (SysBioChalmers/EnzymeConstrained_humanModels): Fatty acid activation (cytosolic) (part 6 of 6)
Organism: Homo sapiens
1286 reactions and 17 genes.

1083. (No6)
   0.00023148 prot_P33121 [extracellular] + pmet_HMR_0397 [cytosol] => ATP [cytosol] + CoA [cytosol] + linoleate [cytosol]
   Genes: ACSL1

1084. (No7)
   0.00023148 prot_Q9UKU0 [extracellular] + pmet_HMR_0397 [cytosol] => ATP [cytosol] + CoA [cytosol] + linoleate [cytosol]
   Genes: ACSL6

1085. (No8)
   0.00023148 prot_Q9ULC5 [extracellular] + pmet_HMR_0397 [cytosol] => ATP [cytosol] + CoA [cytosol] + linoleate [cytosol]
   Genes: ACSL5

1086. (No9)
   0.00023148 prot_A0A087WXM9 [extracellular] + pmet_HMR_0397 [cytosol] => ATP [cytosol] + CoA [cytosol] + linoleate [cytosol]
   Genes: MEIKIN

1087. (arm)
   AMP + gamma-linolenoyl-CoA + PPi => pmet_HMR_0401  (cytosol)
   Genes: ACSL4 or ACSBG1 or ACSL3 or ACSBG2 or SLC27A2 or ACSL1 or ACSL6 or ACSL5 or MEIKIN

1088. (No1)
   0.00023148 prot_O60488 [extracellular] + pmet_HMR_0401 [cytosol] => ATP [cytosol] + CoA [cytosol] + gamma-linolenate [cytosol]
   Genes: ACSL4

1089. (reversible) (arm)
   ATP + CoA + gamma-linolenate => pmet_HMR_0401_REV  (cytosol)
   Genes: ACSL4 or ACSBG1 or ACSL3 or ACSBG2 or SLC27A2 or ACSL1 or ACSL6 or ACSL5 or MEIKIN

1090. (reversible) (No1)
   0.0095785 prot_O60488 [extracellular] + pmet_HMR_0401_REV [cytosol] => AMP [cytosol] + gamma-linolenoyl-CoA [cytosol] + PPi [cytosol]
   Genes: ACSL4

1091. (reversible) (No2)
   0.0095785 prot_Q96GR2 [extracellular] + pmet_HMR_0401_REV [cytosol] => AMP [cytosol] + gamma-linolenoyl-CoA [cytosol] + PPi [cytosol]
   Genes: ACSBG1

1092. (reversible) (No3)
   0.0095785 prot_O95573 [extracellular] + pmet_HMR_0401_REV [cytosol] => AMP [cytosol] + gamma-linolenoyl-CoA [cytosol] + PPi [cytosol]
   Genes: ACSL3

1093. (reversible) (No4)
   0.0095785 prot_Q5FVE4 [extracellular] + pmet_HMR_0401_REV [cytosol] => AMP [cytosol] + gamma-linolenoyl-CoA [cytosol] + PPi [cytosol]
   Genes: ACSBG2

1094. (reversible) (No5)
   0.0095785 prot_O14975 [extracellular] + pmet_HMR_0401_REV [cytosol] => AMP [cytosol] + gamma-linolenoyl-CoA [cytosol] + PPi [cytosol]
   Genes: SLC27A2

1095. (reversible) (No6)
   0.0095785 prot_P33121 [extracellular] + pmet_HMR_0401_REV [cytosol] => AMP [cytosol] + gamma-linolenoyl-CoA [cytosol] + PPi [cytosol]
   Genes: ACSL1

1096. (reversible) (No7)
   0.0095785 prot_Q9UKU0 [extracellular] + pmet_HMR_0401_REV [cytosol] => AMP [cytosol] + gamma-linolenoyl-CoA [cytosol] + PPi [cytosol]
   Genes: ACSL6

1097. (reversible) (No8)
   0.0095785 prot_Q9ULC5 [extracellular] + pmet_HMR_0401_REV [cytosol] => AMP [cytosol] + gamma-linolenoyl-CoA [cytosol] + PPi [cytosol]
   Genes: ACSL5

1098. (reversible) (No9)
   0.0095785 prot_A0A087WXM9 [extracellular] + pmet_HMR_0401_REV [cytosol] => AMP [cytosol] + gamma-linolenoyl-CoA [cytosol] + PPi [cytosol]
   Genes: MEIKIN

1099. (No2)
   0.00023148 prot_Q96GR2 [extracellular] + pmet_HMR_0401 [cytosol] => ATP [cytosol] + CoA [cytosol] + gamma-linolenate [cytosol]
   Genes: ACSBG1

1100. (No3)
   0.00023148 prot_O95573 [extracellular] + pmet_HMR_0401 [cytosol] => ATP [cytosol] + CoA [cytosol] + gamma-linolenate [cytosol]
   Genes: ACSL3

1101. (No4)
   0.00023148 prot_Q5FVE4 [extracellular] + pmet_HMR_0401 [cytosol] => ATP [cytosol] + CoA [cytosol] + gamma-linolenate [cytosol]
   Genes: ACSBG2

1102. (No5)
   0.00023148 prot_O14975 [extracellular] + pmet_HMR_0401 [cytosol] => ATP [cytosol] + CoA [cytosol] + gamma-linolenate [cytosol]
   Genes: SLC27A2

1103. (No6)
   0.00023148 prot_P33121 [extracellular] + pmet_HMR_0401 [cytosol] => ATP [cytosol] + CoA [cytosol] + gamma-linolenate [cytosol]
   Genes: ACSL1

1104. (No7)
   0.00023148 prot_Q9UKU0 [extracellular] + pmet_HMR_0401 [cytosol] => ATP [cytosol] + CoA [cytosol] + gamma-linolenate [cytosol]
   Genes: ACSL6

1105. (No8)
   0.00023148 prot_Q9ULC5 [extracellular] + pmet_HMR_0401 [cytosol] => ATP [cytosol] + CoA [cytosol] + gamma-linolenate [cytosol]
   Genes: ACSL5

1106. (No9)
   0.00023148 prot_A0A087WXM9 [extracellular] + pmet_HMR_0401 [cytosol] => ATP [cytosol] + CoA [cytosol] + gamma-linolenate [cytosol]
   Genes: MEIKIN

1107. (arm)
   AMP + dihomo-gamma-linolenoyl-CoA + PPi => pmet_HMR_0405  (cytosol)
   Genes: ACSL4 or ACSBG1 or ACSL3 or ACSBG2 or SLC27A2 or ACSL1 or ACSL6 or ACSL5 or MEIKIN

1108. (No1)
   0.00023148 prot_O60488 [extracellular] + pmet_HMR_0405 [cytosol] => ATP [cytosol] + CoA [cytosol] + dihomo-gamma-linolenate [cytosol]
   Genes: ACSL4

1109. (reversible) (arm)
   ATP + CoA + dihomo-gamma-linolenate => pmet_HMR_0405_REV  (cytosol)
   Genes: ACSL4 or ACSBG1 or ACSL3 or ACSBG2 or SLC27A2 or ACSL1 or ACSL6 or ACSL5 or MEIKIN

1110. (reversible) (No1)
   0.0095785 prot_O60488 [extracellular] + pmet_HMR_0405_REV [cytosol] => AMP [cytosol] + dihomo-gamma-linolenoyl-CoA [cytosol] + PPi [cytosol]
   Genes: ACSL4

1111. (reversible) (No2)
   0.0095785 prot_Q96GR2 [extracellular] + pmet_HMR_0405_REV [cytosol] => AMP [cytosol] + dihomo-gamma-linolenoyl-CoA [cytosol] + PPi [cytosol]
   Genes: ACSBG1

1112. (reversible) (No3)
   0.0095785 prot_O95573 [extracellular] + pmet_HMR_0405_REV [cytosol] => AMP [cytosol] + dihomo-gamma-linolenoyl-CoA [cytosol] + PPi [cytosol]
   Genes: ACSL3

1113. (reversible) (No4)
   0.0095785 prot_Q5FVE4 [extracellular] + pmet_HMR_0405_REV [cytosol] => AMP [cytosol] + dihomo-gamma-linolenoyl-CoA [cytosol] + PPi [cytosol]
   Genes: ACSBG2

1114. (reversible) (No5)
   0.0095785 prot_O14975 [extracellular] + pmet_HMR_0405_REV [cytosol] => AMP [cytosol] + dihomo-gamma-linolenoyl-CoA [cytosol] + PPi [cytosol]
   Genes: SLC27A2

1115. (reversible) (No6)
   0.0095785 prot_P33121 [extracellular] + pmet_HMR_0405_REV [cytosol] => AMP [cytosol] + dihomo-gamma-linolenoyl-CoA [cytosol] + PPi [cytosol]
   Genes: ACSL1

1116. (reversible) (No7)
   0.0095785 prot_Q9UKU0 [extracellular] + pmet_HMR_0405_REV [cytosol] => AMP [cytosol] + dihomo-gamma-linolenoyl-CoA [cytosol] + PPi [cytosol]
   Genes: ACSL6

1117. (reversible) (No8)
   0.0095785 prot_Q9ULC5 [extracellular] + pmet_HMR_0405_REV [cytosol] => AMP [cytosol] + dihomo-gamma-linolenoyl-CoA [cytosol] + PPi [cytosol]
   Genes: ACSL5

1118. (reversible) (No9)
   0.0095785 prot_A0A087WXM9 [extracellular] + pmet_HMR_0405_REV [cytosol] => AMP [cytosol] + dihomo-gamma-linolenoyl-CoA [cytosol] + PPi [cytosol]
   Genes: MEIKIN

1119. (No2)
   0.00023148 prot_Q96GR2 [extracellular] + pmet_HMR_0405 [cytosol] => ATP [cytosol] + CoA [cytosol] + dihomo-gamma-linolenate [cytosol]
   Genes: ACSBG1

1120. (No3)
   0.00023148 prot_O95573 [extracellular] + pmet_HMR_0405 [cytosol] => ATP [cytosol] + CoA [cytosol] + dihomo-gamma-linolenate [cytosol]
   Genes: ACSL3

1121. (No4)
   0.00023148 prot_Q5FVE4 [extracellular] + pmet_HMR_0405 [cytosol] => ATP [cytosol] + CoA [cytosol] + dihomo-gamma-linolenate [cytosol]
   Genes: ACSBG2

1122. (No5)
   0.00023148 prot_O14975 [extracellular] + pmet_HMR_0405 [cytosol] => ATP [cytosol] + CoA [cytosol] + dihomo-gamma-linolenate [cytosol]
   Genes: SLC27A2

1123. (No6)
   0.00023148 prot_P33121 [extracellular] + pmet_HMR_0405 [cytosol] => ATP [cytosol] + CoA [cytosol] + dihomo-gamma-linolenate [cytosol]
   Genes: ACSL1

1124. (No7)
   0.00023148 prot_Q9UKU0 [extracellular] + pmet_HMR_0405 [cytosol] => ATP [cytosol] + CoA [cytosol] + dihomo-gamma-linolenate [cytosol]
   Genes: ACSL6

1125. (No8)
   0.00023148 prot_Q9ULC5 [extracellular] + pmet_HMR_0405 [cytosol] => ATP [cytosol] + CoA [cytosol] + dihomo-gamma-linolenate [cytosol]
   Genes: ACSL5

1126. (No9)
   0.00023148 prot_A0A087WXM9 [extracellular] + pmet_HMR_0405 [cytosol] => ATP [cytosol] + CoA [cytosol] + dihomo-gamma-linolenate [cytosol]
   Genes: MEIKIN

1127. (arm)
   AMP + arachidonyl-CoA + PPi => pmet_HMR_0409  (cytosol)
   Genes: ACSL4 or ACSBG1 or ACSL3 or ACSBG2 or SLC27A2 or ACSL1 or ACSL6 or ACSL5 or MEIKIN

1128. (No1)
   0.00023148 prot_O60488 [extracellular] + pmet_HMR_0409 [cytosol] => arachidonate [cytosol] + ATP [cytosol] + CoA [cytosol]
   Genes: ACSL4

1129. (reversible) (arm)
   arachidonate + ATP + CoA => pmet_HMR_0409_REV  (cytosol)
   Genes: ACSL4 or ACSBG1 or ACSL3 or ACSBG2 or SLC27A2 or ACSL1 or ACSL6 or ACSL5 or MEIKIN

1130. (reversible) (No1)
   0.0095785 prot_O60488 [extracellular] + pmet_HMR_0409_REV [cytosol] => AMP [cytosol] + arachidonyl-CoA [cytosol] + PPi [cytosol]
   Genes: ACSL4

1131. (reversible) (No2)
   0.0095785 prot_Q96GR2 [extracellular] + pmet_HMR_0409_REV [cytosol] => AMP [cytosol] + arachidonyl-CoA [cytosol] + PPi [cytosol]
   Genes: ACSBG1

1132. (reversible) (No3)
   0.0095785 prot_O95573 [extracellular] + pmet_HMR_0409_REV [cytosol] => AMP [cytosol] + arachidonyl-CoA [cytosol] + PPi [cytosol]
   Genes: ACSL3

1133. (reversible) (No4)
   0.0095785 prot_Q5FVE4 [extracellular] + pmet_HMR_0409_REV [cytosol] => AMP [cytosol] + arachidonyl-CoA [cytosol] + PPi [cytosol]
   Genes: ACSBG2

1134. (reversible) (No5)
   0.0095785 prot_O14975 [extracellular] + pmet_HMR_0409_REV [cytosol] => AMP [cytosol] + arachidonyl-CoA [cytosol] + PPi [cytosol]
   Genes: SLC27A2

1135. (reversible) (No6)
   0.0095785 prot_P33121 [extracellular] + pmet_HMR_0409_REV [cytosol] => AMP [cytosol] + arachidonyl-CoA [cytosol] + PPi [cytosol]
   Genes: ACSL1

1136. (reversible) (No7)
   0.0095785 prot_Q9UKU0 [extracellular] + pmet_HMR_0409_REV [cytosol] => AMP [cytosol] + arachidonyl-CoA [cytosol] + PPi [cytosol]
   Genes: ACSL6

1137. (reversible) (No8)
   0.0095785 prot_Q9ULC5 [extracellular] + pmet_HMR_0409_REV [cytosol] => AMP [cytosol] + arachidonyl-CoA [cytosol] + PPi [cytosol]
   Genes: ACSL5

1138. (reversible) (No9)
   0.0095785 prot_A0A087WXM9 [extracellular] + pmet_HMR_0409_REV [cytosol] => AMP [cytosol] + arachidonyl-CoA [cytosol] + PPi [cytosol]
   Genes: MEIKIN

1139. (No2)
   0.00023148 prot_Q96GR2 [extracellular] + pmet_HMR_0409 [cytosol] => arachidonate [cytosol] + ATP [cytosol] + CoA [cytosol]
   Genes: ACSBG1

1140. (No3)
   0.00023148 prot_O95573 [extracellular] + pmet_HMR_0409 [cytosol] => arachidonate [cytosol] + ATP [cytosol] + CoA [cytosol]
   Genes: ACSL3

1141. (No4)
   0.00023148 prot_Q5FVE4 [extracellular] + pmet_HMR_0409 [cytosol] => arachidonate [cytosol] + ATP [cytosol] + CoA [cytosol]
   Genes: ACSBG2

1142. (No5)
   0.00023148 prot_O14975 [extracellular] + pmet_HMR_0409 [cytosol] => arachidonate [cytosol] + ATP [cytosol] + CoA [cytosol]
   Genes: SLC27A2

1143. (No6)
   0.00023148 prot_P33121 [extracellular] + pmet_HMR_0409 [cytosol] => arachidonate [cytosol] + ATP [cytosol] + CoA [cytosol]
   Genes: ACSL1

1144. (No7)
   0.00023148 prot_Q9UKU0 [extracellular] + pmet_HMR_0409 [cytosol] => arachidonate [cytosol] + ATP [cytosol] + CoA [cytosol]
   Genes: ACSL6

1145. (No8)
   0.00023148 prot_Q9ULC5 [extracellular] + pmet_HMR_0409 [cytosol] => arachidonate [cytosol] + ATP [cytosol] + CoA [cytosol]
   Genes: ACSL5

1146. (No9)
   0.00023148 prot_A0A087WXM9 [extracellular] + pmet_HMR_0409 [cytosol] => arachidonate [cytosol] + ATP [cytosol] + CoA [cytosol]
   Genes: MEIKIN

1147. (arm)
   (7Z,10Z,13Z,16Z)-docosatetraenoyl-CoA + AMP + PPi => pmet_HMR_0413  (cytosol)
   Genes: ACSL4 or ACSBG1 or ACSL3 or ACSBG2 or SLC27A2 or ACSL1 or ACSL6 or ACSL5 or MEIKIN

1148. (No1)
   0.00023148 prot_O60488 [extracellular] + pmet_HMR_0413 [cytosol] => adrenic acid [cytosol] + ATP [cytosol] + CoA [cytosol]
   Genes: ACSL4

1149. (reversible) (arm)
   adrenic acid + ATP + CoA => pmet_HMR_0413_REV  (cytosol)
   Genes: ACSL4 or ACSBG1 or ACSL3 or ACSBG2 or SLC27A2 or ACSL1 or ACSL6 or ACSL5 or MEIKIN

1150. (reversible) (No1)
   0.0095785 prot_O60488 [extracellular] + pmet_HMR_0413_REV [cytosol] => (7Z,10Z,13Z,16Z)-docosatetraenoyl-CoA [cytosol] + AMP [cytosol] + PPi [cytosol]
   Genes: ACSL4

1151. (reversible) (No2)
   0.0095785 prot_Q96GR2 [extracellular] + pmet_HMR_0413_REV [cytosol] => (7Z,10Z,13Z,16Z)-docosatetraenoyl-CoA [cytosol] + AMP [cytosol] + PPi [cytosol]
   Genes: ACSBG1

1152. (reversible) (No3)
   0.0095785 prot_O95573 [extracellular] + pmet_HMR_0413_REV [cytosol] => (7Z,10Z,13Z,16Z)-docosatetraenoyl-CoA [cytosol] + AMP [cytosol] + PPi [cytosol]
   Genes: ACSL3

1153. (reversible) (No4)
   0.0095785 prot_Q5FVE4 [extracellular] + pmet_HMR_0413_REV [cytosol] => (7Z,10Z,13Z,16Z)-docosatetraenoyl-CoA [cytosol] + AMP [cytosol] + PPi [cytosol]
   Genes: ACSBG2

1154. (reversible) (No5)
   0.0095785 prot_O14975 [extracellular] + pmet_HMR_0413_REV [cytosol] => (7Z,10Z,13Z,16Z)-docosatetraenoyl-CoA [cytosol] + AMP [cytosol] + PPi [cytosol]
   Genes: SLC27A2

1155. (reversible) (No6)
   0.0095785 prot_P33121 [extracellular] + pmet_HMR_0413_REV [cytosol] => (7Z,10Z,13Z,16Z)-docosatetraenoyl-CoA [cytosol] + AMP [cytosol] + PPi [cytosol]
   Genes: ACSL1

1156. (reversible) (No7)
   0.0095785 prot_Q9UKU0 [extracellular] + pmet_HMR_0413_REV [cytosol] => (7Z,10Z,13Z,16Z)-docosatetraenoyl-CoA [cytosol] + AMP [cytosol] + PPi [cytosol]
   Genes: ACSL6

1157. (reversible) (No8)
   0.0095785 prot_Q9ULC5 [extracellular] + pmet_HMR_0413_REV [cytosol] => (7Z,10Z,13Z,16Z)-docosatetraenoyl-CoA [cytosol] + AMP [cytosol] + PPi [cytosol]
   Genes: ACSL5

1158. (reversible) (No9)
   0.0095785 prot_A0A087WXM9 [extracellular] + pmet_HMR_0413_REV [cytosol] => (7Z,10Z,13Z,16Z)-docosatetraenoyl-CoA [cytosol] + AMP [cytosol] + PPi [cytosol]
   Genes: MEIKIN

1159. (No2)
   0.00023148 prot_Q96GR2 [extracellular] + pmet_HMR_0413 [cytosol] => adrenic acid [cytosol] + ATP [cytosol] + CoA [cytosol]
   Genes: ACSBG1

1160. (No3)
   0.00023148 prot_O95573 [extracellular] + pmet_HMR_0413 [cytosol] => adrenic acid [cytosol] + ATP [cytosol] + CoA [cytosol]
   Genes: ACSL3

1161. (No4)
   0.00023148 prot_Q5FVE4 [extracellular] + pmet_HMR_0413 [cytosol] => adrenic acid [cytosol] + ATP [cytosol] + CoA [cytosol]
   Genes: ACSBG2

1162. (No5)
   0.00023148 prot_O14975 [extracellular] + pmet_HMR_0413 [cytosol] => adrenic acid [cytosol] + ATP [cytosol] + CoA [cytosol]
   Genes: SLC27A2

1163. (No6)
   0.00023148 prot_P33121 [extracellular] + pmet_HMR_0413 [cytosol] => adrenic acid [cytosol] + ATP [cytosol] + CoA [cytosol]
   Genes: ACSL1

1164. (No7)
   0.00023148 prot_Q9UKU0 [extracellular] + pmet_HMR_0413 [cytosol] => adrenic acid [cytosol] + ATP [cytosol] + CoA [cytosol]
   Genes: ACSL6

1165. (No8)
   0.00023148 prot_Q9ULC5 [extracellular] + pmet_HMR_0413 [cytosol] => adrenic acid [cytosol] + ATP [cytosol] + CoA [cytosol]
   Genes: ACSL5

1166. (No9)
   0.00023148 prot_A0A087WXM9 [extracellular] + pmet_HMR_0413 [cytosol] => adrenic acid [cytosol] + ATP [cytosol] + CoA [cytosol]
   Genes: MEIKIN

1167. (arm)
   (9Z,12Z,15Z,18Z)-TTA + ATP + CoA => pmet_HMR_0417  (cytosol)
   Genes: ACSL4 or ACSBG1 or ACSL3 or ACSBG2 or SLC27A2 or ACSL1 or ACSL6 or ACSL5 or MEIKIN

1168. (No1)
   0.0095785 prot_O60488 [extracellular] + pmet_HMR_0417 [cytosol] => (9Z,12Z,15Z,18Z)-tetracosatetraenoyl-CoA [cytosol] + AMP [cytosol] + PPi [cytosol]
   Genes: ACSL4

1169. (reversible) (arm)
   (9Z,12Z,15Z,18Z)-tetracosatetraenoyl-CoA + AMP + PPi => pmet_HMR_0417_REV  (cytosol)
   Genes: ACSL4 or ACSBG1 or ACSL3 or ACSBG2 or SLC27A2 or ACSL1 or ACSL6 or ACSL5 or MEIKIN

1170. (reversible) (No1)
   0.00023148 prot_O60488 [extracellular] + pmet_HMR_0417_REV [cytosol] => (9Z,12Z,15Z,18Z)-TTA [cytosol] + ATP [cytosol] + CoA [cytosol]
   Genes: ACSL4

1171. (reversible) (No2)
   0.00023148 prot_Q96GR2 [extracellular] + pmet_HMR_0417_REV [cytosol] => (9Z,12Z,15Z,18Z)-TTA [cytosol] + ATP [cytosol] + CoA [cytosol]
   Genes: ACSBG1

1172. (reversible) (No3)
   0.00023148 prot_O95573 [extracellular] + pmet_HMR_0417_REV [cytosol] => (9Z,12Z,15Z,18Z)-TTA [cytosol] + ATP [cytosol] + CoA [cytosol]
   Genes: ACSL3

1173. (reversible) (No4)
   0.00023148 prot_Q5FVE4 [extracellular] + pmet_HMR_0417_REV [cytosol] => (9Z,12Z,15Z,18Z)-TTA [cytosol] + ATP [cytosol] + CoA [cytosol]
   Genes: ACSBG2

1174. (reversible) (No5)
   0.00023148 prot_O14975 [extracellular] + pmet_HMR_0417_REV [cytosol] => (9Z,12Z,15Z,18Z)-TTA [cytosol] + ATP [cytosol] + CoA [cytosol]
   Genes: SLC27A2

1175. (reversible) (No6)
   0.00023148 prot_P33121 [extracellular] + pmet_HMR_0417_REV [cytosol] => (9Z,12Z,15Z,18Z)-TTA [cytosol] + ATP [cytosol] + CoA [cytosol]
   Genes: ACSL1

1176. (reversible) (No7)
   0.00023148 prot_Q9UKU0 [extracellular] + pmet_HMR_0417_REV [cytosol] => (9Z,12Z,15Z,18Z)-TTA [cytosol] + ATP [cytosol] + CoA [cytosol]
   Genes: ACSL6

1177. (reversible) (No8)
   0.00023148 prot_Q9ULC5 [extracellular] + pmet_HMR_0417_REV [cytosol] => (9Z,12Z,15Z,18Z)-TTA [cytosol] + ATP [cytosol] + CoA [cytosol]
   Genes: ACSL5

1178. (reversible) (No9)
   0.00023148 prot_A0A087WXM9 [extracellular] + pmet_HMR_0417_REV [cytosol] => (9Z,12Z,15Z,18Z)-TTA [cytosol] + ATP [cytosol] + CoA [cytosol]
   Genes: MEIKIN

1179. (No2)
   0.0095785 prot_Q96GR2 [extracellular] + pmet_HMR_0417 [cytosol] => (9Z,12Z,15Z,18Z)-tetracosatetraenoyl-CoA [cytosol] + AMP [cytosol] + PPi [cytosol]
   Genes: ACSBG1

1180. (No3)
   0.0095785 prot_O95573 [extracellular] + pmet_HMR_0417 [cytosol] => (9Z,12Z,15Z,18Z)-tetracosatetraenoyl-CoA [cytosol] + AMP [cytosol] + PPi [cytosol]
   Genes: ACSL3

1181. (No4)
   0.0095785 prot_Q5FVE4 [extracellular] + pmet_HMR_0417 [cytosol] => (9Z,12Z,15Z,18Z)-tetracosatetraenoyl-CoA [cytosol] + AMP [cytosol] + PPi [cytosol]
   Genes: ACSBG2

1182. (No5)
   0.0095785 prot_O14975 [extracellular] + pmet_HMR_0417 [cytosol] => (9Z,12Z,15Z,18Z)-tetracosatetraenoyl-CoA [cytosol] + AMP [cytosol] + PPi [cytosol]
   Genes: SLC27A2

1183. (No6)
   0.0095785 prot_P33121 [extracellular] + pmet_HMR_0417 [cytosol] => (9Z,12Z,15Z,18Z)-tetracosatetraenoyl-CoA [cytosol] + AMP [cytosol] + PPi [cytosol]
   Genes: ACSL1

1184. (No7)
   0.0095785 prot_Q9UKU0 [extracellular] + pmet_HMR_0417 [cytosol] => (9Z,12Z,15Z,18Z)-tetracosatetraenoyl-CoA [cytosol] + AMP [cytosol] + PPi [cytosol]
   Genes: ACSL6

1185. (No8)
   0.0095785 prot_Q9ULC5 [extracellular] + pmet_HMR_0417 [cytosol] => (9Z,12Z,15Z,18Z)-tetracosatetraenoyl-CoA [cytosol] + AMP [cytosol] + PPi [cytosol]
   Genes: ACSL5

1186. (No9)
   0.0095785 prot_A0A087WXM9 [extracellular] + pmet_HMR_0417 [cytosol] => (9Z,12Z,15Z,18Z)-tetracosatetraenoyl-CoA [cytosol] + AMP [cytosol] + PPi [cytosol]
   Genes: MEIKIN

1187. (arm)
   (6Z,9Z,12Z,15Z,18Z)-TPA + ATP + CoA => pmet_HMR_0421  (cytosol)
   Genes: ACSL4 or ACSBG1 or ACSL3 or ACSBG2 or SLC27A2 or ACSL1 or ACSL6 or ACSL5 or MEIKIN

1188. (No1)
   0.0095785 prot_O60488 [extracellular] + pmet_HMR_0421 [cytosol] => (6Z,9Z,12Z,15Z,18Z)-tetracosapentaenoyl-CoA [cytosol] + AMP [cytosol] + PPi [cytosol]
   Genes: ACSL4

1189. (reversible) (arm)
   (6Z,9Z,12Z,15Z,18Z)-tetracosapentaenoyl-CoA + AMP + PPi => pmet_HMR_0421_REV  (cytosol)
   Genes: ACSL4 or ACSBG1 or ACSL3 or ACSBG2 or SLC27A2 or ACSL1 or ACSL6 or ACSL5 or MEIKIN

1190. (reversible) (No1)
   0.00023148 prot_O60488 [extracellular] + pmet_HMR_0421_REV [cytosol] => (6Z,9Z,12Z,15Z,18Z)-TPA [cytosol] + ATP [cytosol] + CoA [cytosol]
   Genes: ACSL4

1191. (reversible) (No2)
   0.00023148 prot_Q96GR2 [extracellular] + pmet_HMR_0421_REV [cytosol] => (6Z,9Z,12Z,15Z,18Z)-TPA [cytosol] + ATP [cytosol] + CoA [cytosol]
   Genes: ACSBG1

1192. (reversible) (No3)
   0.00023148 prot_O95573 [extracellular] + pmet_HMR_0421_REV [cytosol] => (6Z,9Z,12Z,15Z,18Z)-TPA [cytosol] + ATP [cytosol] + CoA [cytosol]
   Genes: ACSL3

1193. (reversible) (No4)
   0.00023148 prot_Q5FVE4 [extracellular] + pmet_HMR_0421_REV [cytosol] => (6Z,9Z,12Z,15Z,18Z)-TPA [cytosol] + ATP [cytosol] + CoA [cytosol]
   Genes: ACSBG2

1194. (reversible) (No5)
   0.00023148 prot_O14975 [extracellular] + pmet_HMR_0421_REV [cytosol] => (6Z,9Z,12Z,15Z,18Z)-TPA [cytosol] + ATP [cytosol] + CoA [cytosol]
   Genes: SLC27A2

1195. (reversible) (No6)
   0.00023148 prot_P33121 [extracellular] + pmet_HMR_0421_REV [cytosol] => (6Z,9Z,12Z,15Z,18Z)-TPA [cytosol] + ATP [cytosol] + CoA [cytosol]
   Genes: ACSL1

1196. (reversible) (No7)
   0.00023148 prot_Q9UKU0 [extracellular] + pmet_HMR_0421_REV [cytosol] => (6Z,9Z,12Z,15Z,18Z)-TPA [cytosol] + ATP [cytosol] + CoA [cytosol]
   Genes: ACSL6

1197. (reversible) (No8)
   0.00023148 prot_Q9ULC5 [extracellular] + pmet_HMR_0421_REV [cytosol] => (6Z,9Z,12Z,15Z,18Z)-TPA [cytosol] + ATP [cytosol] + CoA [cytosol]
   Genes: ACSL5

1198. (reversible) (No9)
   0.00023148 prot_A0A087WXM9 [extracellular] + pmet_HMR_0421_REV [cytosol] => (6Z,9Z,12Z,15Z,18Z)-TPA [cytosol] + ATP [cytosol] + CoA [cytosol]
   Genes: MEIKIN

1199. (No2)
   0.0095785 prot_Q96GR2 [extracellular] + pmet_HMR_0421 [cytosol] => (6Z,9Z,12Z,15Z,18Z)-tetracosapentaenoyl-CoA [cytosol] + AMP [cytosol] + PPi [cytosol]
   Genes: ACSBG1

1200. (No3)
   0.0095785 prot_O95573 [extracellular] + pmet_HMR_0421 [cytosol] => (6Z,9Z,12Z,15Z,18Z)-tetracosapentaenoyl-CoA [cytosol] + AMP [cytosol] + PPi [cytosol]
   Genes: ACSL3

1201. (No4)
   0.0095785 prot_Q5FVE4 [extracellular] + pmet_HMR_0421 [cytosol] => (6Z,9Z,12Z,15Z,18Z)-tetracosapentaenoyl-CoA [cytosol] + AMP [cytosol] + PPi [cytosol]
   Genes: ACSBG2

1202. (No5)
   0.0095785 prot_O14975 [extracellular] + pmet_HMR_0421 [cytosol] => (6Z,9Z,12Z,15Z,18Z)-tetracosapentaenoyl-CoA [cytosol] + AMP [cytosol] + PPi [cytosol]
   Genes: SLC27A2

1203. (No6)
   0.0095785 prot_P33121 [extracellular] + pmet_HMR_0421 [cytosol] => (6Z,9Z,12Z,15Z,18Z)-tetracosapentaenoyl-CoA [cytosol] + AMP [cytosol] + PPi [cytosol]
   Genes: ACSL1

1204. (No7)
   0.0095785 prot_Q9UKU0 [extracellular] + pmet_HMR_0421 [cytosol] => (6Z,9Z,12Z,15Z,18Z)-tetracosapentaenoyl-CoA [cytosol] + AMP [cytosol] + PPi [cytosol]
   Genes: ACSL6

1205. (No8)
   0.0095785 prot_Q9ULC5 [extracellular] + pmet_HMR_0421 [cytosol] => (6Z,9Z,12Z,15Z,18Z)-tetracosapentaenoyl-CoA [cytosol] + AMP [cytosol] + PPi [cytosol]
   Genes: ACSL5

1206. (No9)
   0.0095785 prot_A0A087WXM9 [extracellular] + pmet_HMR_0421 [cytosol] => (6Z,9Z,12Z,15Z,18Z)-tetracosapentaenoyl-CoA [cytosol] + AMP [cytosol] + PPi [cytosol]
   Genes: MEIKIN

1207. (arm)
   (4Z,7Z,10Z,13Z,16Z)-DPA + ATP + CoA => pmet_HMR_0425  (cytosol)
   Genes: ACSL4 or ACSBG1 or ACSL3 or ACSBG2 or SLC27A2 or ACSL1 or ACSL6 or ACSL5 or MEIKIN

1208. (No1)
   0.0095785 prot_O60488 [extracellular] + pmet_HMR_0425 [cytosol] => (4Z,7Z,10Z,13Z,16Z)-docosapentaenoyl-CoA [cytosol] + AMP [cytosol] + PPi [cytosol]
   Genes: ACSL4

1209. (reversible) (arm)
   (4Z,7Z,10Z,13Z,16Z)-docosapentaenoyl-CoA + AMP + PPi => pmet_HMR_0425_REV  (cytosol)
   Genes: ACSL4 or ACSBG1 or ACSL3 or ACSBG2 or SLC27A2 or ACSL1 or ACSL6 or ACSL5 or MEIKIN

1210. (reversible) (No1)
   0.00023148 prot_O60488 [extracellular] + pmet_HMR_0425_REV [cytosol] => (4Z,7Z,10Z,13Z,16Z)-DPA [cytosol] + ATP [cytosol] + CoA [cytosol]
   Genes: ACSL4

1211. (reversible) (No2)
   0.00023148 prot_Q96GR2 [extracellular] + pmet_HMR_0425_REV [cytosol] => (4Z,7Z,10Z,13Z,16Z)-DPA [cytosol] + ATP [cytosol] + CoA [cytosol]
   Genes: ACSBG1

1212. (reversible) (No3)
   0.00023148 prot_O95573 [extracellular] + pmet_HMR_0425_REV [cytosol] => (4Z,7Z,10Z,13Z,16Z)-DPA [cytosol] + ATP [cytosol] + CoA [cytosol]
   Genes: ACSL3

1213. (reversible) (No4)
   0.00023148 prot_Q5FVE4 [extracellular] + pmet_HMR_0425_REV [cytosol] => (4Z,7Z,10Z,13Z,16Z)-DPA [cytosol] + ATP [cytosol] + CoA [cytosol]
   Genes: ACSBG2

1214. (reversible) (No5)
   0.00023148 prot_O14975 [extracellular] + pmet_HMR_0425_REV [cytosol] => (4Z,7Z,10Z,13Z,16Z)-DPA [cytosol] + ATP [cytosol] + CoA [cytosol]
   Genes: SLC27A2

1215. (reversible) (No6)
   0.00023148 prot_P33121 [extracellular] + pmet_HMR_0425_REV [cytosol] => (4Z,7Z,10Z,13Z,16Z)-DPA [cytosol] + ATP [cytosol] + CoA [cytosol]
   Genes: ACSL1

1216. (reversible) (No7)
   0.00023148 prot_Q9UKU0 [extracellular] + pmet_HMR_0425_REV [cytosol] => (4Z,7Z,10Z,13Z,16Z)-DPA [cytosol] + ATP [cytosol] + CoA [cytosol]
   Genes: ACSL6

1217. (reversible) (No8)
   0.00023148 prot_Q9ULC5 [extracellular] + pmet_HMR_0425_REV [cytosol] => (4Z,7Z,10Z,13Z,16Z)-DPA [cytosol] + ATP [cytosol] + CoA [cytosol]
   Genes: ACSL5

1218. (reversible) (No9)
   0.00023148 prot_A0A087WXM9 [extracellular] + pmet_HMR_0425_REV [cytosol] => (4Z,7Z,10Z,13Z,16Z)-DPA [cytosol] + ATP [cytosol] + CoA [cytosol]
   Genes: MEIKIN

1219. (No2)
   0.0095785 prot_Q96GR2 [extracellular] + pmet_HMR_0425 [cytosol] => (4Z,7Z,10Z,13Z,16Z)-docosapentaenoyl-CoA [cytosol] + AMP [cytosol] + PPi [cytosol]
   Genes: ACSBG1

1220. (No3)
   0.0095785 prot_O95573 [extracellular] + pmet_HMR_0425 [cytosol] => (4Z,7Z,10Z,13Z,16Z)-docosapentaenoyl-CoA [cytosol] + AMP [cytosol] + PPi [cytosol]
   Genes: ACSL3

1221. (No4)
   0.0095785 prot_Q5FVE4 [extracellular] + pmet_HMR_0425 [cytosol] => (4Z,7Z,10Z,13Z,16Z)-docosapentaenoyl-CoA [cytosol] + AMP [cytosol] + PPi [cytosol]
   Genes: ACSBG2

1222. (No5)
   0.0095785 prot_O14975 [extracellular] + pmet_HMR_0425 [cytosol] => (4Z,7Z,10Z,13Z,16Z)-docosapentaenoyl-CoA [cytosol] + AMP [cytosol] + PPi [cytosol]
   Genes: SLC27A2

1223. (No6)
   0.0095785 prot_P33121 [extracellular] + pmet_HMR_0425 [cytosol] => (4Z,7Z,10Z,13Z,16Z)-docosapentaenoyl-CoA [cytosol] + AMP [cytosol] + PPi [cytosol]
   Genes: ACSL1

1224. (No7)
   0.0095785 prot_Q9UKU0 [extracellular] + pmet_HMR_0425 [cytosol] => (4Z,7Z,10Z,13Z,16Z)-docosapentaenoyl-CoA [cytosol] + AMP [cytosol] + PPi [cytosol]
   Genes: ACSL6

1225. (No8)
   0.0095785 prot_Q9ULC5 [extracellular] + pmet_HMR_0425 [cytosol] => (4Z,7Z,10Z,13Z,16Z)-docosapentaenoyl-CoA [cytosol] + AMP [cytosol] + PPi [cytosol]
   Genes: ACSL5

1226. (No9)
   0.0095785 prot_A0A087WXM9 [extracellular] + pmet_HMR_0425 [cytosol] => (4Z,7Z,10Z,13Z,16Z)-docosapentaenoyl-CoA [cytosol] + AMP [cytosol] + PPi [cytosol]
   Genes: MEIKIN

1227. (arm)
   (11Z,14Z)-eicosadienoic acid + ATP + CoA => pmet_HMR_0429  (cytosol)
   Genes: ACSL4 or ACSBG1 or ACSL3 or ACSBG2 or SLC27A2 or ACSL1 or ACSL6 or ACSL5 or MEIKIN

1228. (No1)
   0.0095785 prot_O60488 [extracellular] + pmet_HMR_0429 [cytosol] => (11Z,14Z)-eicosadienoyl-CoA [cytosol] + AMP [cytosol] + PPi [cytosol]
   Genes: ACSL4

1229. (reversible) (arm)
   (11Z,14Z)-eicosadienoyl-CoA + AMP + PPi => pmet_HMR_0429_REV  (cytosol)
   Genes: ACSL4 or ACSBG1 or ACSL3 or ACSBG2 or SLC27A2 or ACSL1 or ACSL6 or ACSL5 or MEIKIN

1230. (reversible) (No1)
   0.00023148 prot_O60488 [extracellular] + pmet_HMR_0429_REV [cytosol] => (11Z,14Z)-eicosadienoic acid [cytosol] + ATP [cytosol] + CoA [cytosol]
   Genes: ACSL4

1231. (reversible) (No2)
   0.00023148 prot_Q96GR2 [extracellular] + pmet_HMR_0429_REV [cytosol] => (11Z,14Z)-eicosadienoic acid [cytosol] + ATP [cytosol] + CoA [cytosol]
   Genes: ACSBG1

1232. (reversible) (No3)
   0.00023148 prot_O95573 [extracellular] + pmet_HMR_0429_REV [cytosol] => (11Z,14Z)-eicosadienoic acid [cytosol] + ATP [cytosol] + CoA [cytosol]
   Genes: ACSL3

1233. (reversible) (No4)
   0.00023148 prot_Q5FVE4 [extracellular] + pmet_HMR_0429_REV [cytosol] => (11Z,14Z)-eicosadienoic acid [cytosol] + ATP [cytosol] + CoA [cytosol]
   Genes: ACSBG2

1234. (reversible) (No5)
   0.00023148 prot_O14975 [extracellular] + pmet_HMR_0429_REV [cytosol] => (11Z,14Z)-eicosadienoic acid [cytosol] + ATP [cytosol] + CoA [cytosol]
   Genes: SLC27A2

1235. (reversible) (No6)
   0.00023148 prot_P33121 [extracellular] + pmet_HMR_0429_REV [cytosol] => (11Z,14Z)-eicosadienoic acid [cytosol] + ATP [cytosol] + CoA [cytosol]
   Genes: ACSL1

1236. (reversible) (No7)
   0.00023148 prot_Q9UKU0 [extracellular] + pmet_HMR_0429_REV [cytosol] => (11Z,14Z)-eicosadienoic acid [cytosol] + ATP [cytosol] + CoA [cytosol]
   Genes: ACSL6

1237. (reversible) (No8)
   0.00023148 prot_Q9ULC5 [extracellular] + pmet_HMR_0429_REV [cytosol] => (11Z,14Z)-eicosadienoic acid [cytosol] + ATP [cytosol] + CoA [cytosol]
   Genes: ACSL5

1238. (reversible) (No9)
   0.00023148 prot_A0A087WXM9 [extracellular] + pmet_HMR_0429_REV [cytosol] => (11Z,14Z)-eicosadienoic acid [cytosol] + ATP [cytosol] + CoA [cytosol]
   Genes: MEIKIN

1239. (No2)
   0.0095785 prot_Q96GR2 [extracellular] + pmet_HMR_0429 [cytosol] => (11Z,14Z)-eicosadienoyl-CoA [cytosol] + AMP [cytosol] + PPi [cytosol]
   Genes: ACSBG1

1240. (No3)
   0.0095785 prot_O95573 [extracellular] + pmet_HMR_0429 [cytosol] => (11Z,14Z)-eicosadienoyl-CoA [cytosol] + AMP [cytosol] + PPi [cytosol]
   Genes: ACSL3

1241. (No4)
   0.0095785 prot_Q5FVE4 [extracellular] + pmet_HMR_0429 [cytosol] => (11Z,14Z)-eicosadienoyl-CoA [cytosol] + AMP [cytosol] + PPi [cytosol]
   Genes: ACSBG2

1242. (No5)
   0.0095785 prot_O14975 [extracellular] + pmet_HMR_0429 [cytosol] => (11Z,14Z)-eicosadienoyl-CoA [cytosol] + AMP [cytosol] + PPi [cytosol]
   Genes: SLC27A2

1243. (No6)
   0.0095785 prot_P33121 [extracellular] + pmet_HMR_0429 [cytosol] => (11Z,14Z)-eicosadienoyl-CoA [cytosol] + AMP [cytosol] + PPi [cytosol]
   Genes: ACSL1

1244. (No7)
   0.0095785 prot_Q9UKU0 [extracellular] + pmet_HMR_0429 [cytosol] => (11Z,14Z)-eicosadienoyl-CoA [cytosol] + AMP [cytosol] + PPi [cytosol]
   Genes: ACSL6

1245. (No8)
   0.0095785 prot_Q9ULC5 [extracellular] + pmet_HMR_0429 [cytosol] => (11Z,14Z)-eicosadienoyl-CoA [cytosol] + AMP [cytosol] + PPi [cytosol]
   Genes: ACSL5

1246. (No9)
   0.0095785 prot_A0A087WXM9 [extracellular] + pmet_HMR_0429 [cytosol] => (11Z,14Z)-eicosadienoyl-CoA [cytosol] + AMP [cytosol] + PPi [cytosol]
   Genes: MEIKIN

1247. (arm)
   (13Z,16Z)-docosadienoic acid + ATP + CoA => pmet_HMR_0433  (cytosol)
   Genes: ACSL4 or ACSBG1 or ACSL3 or ACSBG2 or SLC27A2 or ACSL1 or ACSL6 or ACSL5 or MEIKIN

1248. (No1)
   0.0095785 prot_O60488 [extracellular] + pmet_HMR_0433 [cytosol] => (13Z,16Z)-docosadienoyl-CoA [cytosol] + AMP [cytosol] + PPi [cytosol]
   Genes: ACSL4

1249. (reversible) (arm)
   (13Z,16Z)-docosadienoyl-CoA + AMP + PPi => pmet_HMR_0433_REV  (cytosol)
   Genes: ACSL4 or ACSBG1 or ACSL3 or ACSBG2 or SLC27A2 or ACSL1 or ACSL6 or ACSL5 or MEIKIN

1250. (reversible) (No1)
   0.00023148 prot_O60488 [extracellular] + pmet_HMR_0433_REV [cytosol] => (13Z,16Z)-docosadienoic acid [cytosol] + ATP [cytosol] + CoA [cytosol]
   Genes: ACSL4

1251. (reversible) (No2)
   0.00023148 prot_Q96GR2 [extracellular] + pmet_HMR_0433_REV [cytosol] => (13Z,16Z)-docosadienoic acid [cytosol] + ATP [cytosol] + CoA [cytosol]
   Genes: ACSBG1

1252. (reversible) (No3)
   0.00023148 prot_O95573 [extracellular] + pmet_HMR_0433_REV [cytosol] => (13Z,16Z)-docosadienoic acid [cytosol] + ATP [cytosol] + CoA [cytosol]
   Genes: ACSL3

1253. (reversible) (No4)
   0.00023148 prot_Q5FVE4 [extracellular] + pmet_HMR_0433_REV [cytosol] => (13Z,16Z)-docosadienoic acid [cytosol] + ATP [cytosol] + CoA [cytosol]
   Genes: ACSBG2

1254. (reversible) (No5)
   0.00023148 prot_O14975 [extracellular] + pmet_HMR_0433_REV [cytosol] => (13Z,16Z)-docosadienoic acid [cytosol] + ATP [cytosol] + CoA [cytosol]
   Genes: SLC27A2

1255. (reversible) (No6)
   0.00023148 prot_P33121 [extracellular] + pmet_HMR_0433_REV [cytosol] => (13Z,16Z)-docosadienoic acid [cytosol] + ATP [cytosol] + CoA [cytosol]
   Genes: ACSL1

1256. (reversible) (No7)
   0.00023148 prot_Q9UKU0 [extracellular] + pmet_HMR_0433_REV [cytosol] => (13Z,16Z)-docosadienoic acid [cytosol] + ATP [cytosol] + CoA [cytosol]
   Genes: ACSL6

1257. (reversible) (No8)
   0.00023148 prot_Q9ULC5 [extracellular] + pmet_HMR_0433_REV [cytosol] => (13Z,16Z)-docosadienoic acid [cytosol] + ATP [cytosol] + CoA [cytosol]
   Genes: ACSL5

1258. (reversible) (No9)
   0.00023148 prot_A0A087WXM9 [extracellular] + pmet_HMR_0433_REV [cytosol] => (13Z,16Z)-docosadienoic acid [cytosol] + ATP [cytosol] + CoA [cytosol]
   Genes: MEIKIN

1259. (No2)
   0.0095785 prot_Q96GR2 [extracellular] + pmet_HMR_0433 [cytosol] => (13Z,16Z)-docosadienoyl-CoA [cytosol] + AMP [cytosol] + PPi [cytosol]
   Genes: ACSBG1

1260. (No3)
   0.0095785 prot_O95573 [extracellular] + pmet_HMR_0433 [cytosol] => (13Z,16Z)-docosadienoyl-CoA [cytosol] + AMP [cytosol] + PPi [cytosol]
   Genes: ACSL3

1261. (No4)
   0.0095785 prot_Q5FVE4 [extracellular] + pmet_HMR_0433 [cytosol] => (13Z,16Z)-docosadienoyl-CoA [cytosol] + AMP [cytosol] + PPi [cytosol]
   Genes: ACSBG2

1262. (No5)
   0.0095785 prot_O14975 [extracellular] + pmet_HMR_0433 [cytosol] => (13Z,16Z)-docosadienoyl-CoA [cytosol] + AMP [cytosol] + PPi [cytosol]
   Genes: SLC27A2

1263. (No6)
   0.0095785 prot_P33121 [extracellular] + pmet_HMR_0433 [cytosol] => (13Z,16Z)-docosadienoyl-CoA [cytosol] + AMP [cytosol] + PPi [cytosol]
   Genes: ACSL1

1264. (No7)
   0.0095785 prot_Q9UKU0 [extracellular] + pmet_HMR_0433 [cytosol] => (13Z,16Z)-docosadienoyl-CoA [cytosol] + AMP [cytosol] + PPi [cytosol]
   Genes: ACSL6

1265. (No8)
   0.0095785 prot_Q9ULC5 [extracellular] + pmet_HMR_0433 [cytosol] => (13Z,16Z)-docosadienoyl-CoA [cytosol] + AMP [cytosol] + PPi [cytosol]
   Genes: ACSL5

1266. (No9)
   0.0095785 prot_A0A087WXM9 [extracellular] + pmet_HMR_0433 [cytosol] => (13Z,16Z)-docosadienoyl-CoA [cytosol] + AMP [cytosol] + PPi [cytosol]
   Genes: MEIKIN

1267. (arm)
   10,13,16-docosatrienoyl-CoA + AMP + PPi => pmet_HMR_0437  (cytosol)
   Genes: ACSL4 or ACSBG1 or ACSL3 or ACSBG2 or SLC27A2 or ACSL1 or ACSL6 or ACSL5 or MEIKIN

1268. (No1)
   0.00023148 prot_O60488 [extracellular] + pmet_HMR_0437 [cytosol] => 10,13,16-docosatriynoic acid [cytosol] + ATP [cytosol] + CoA [cytosol]
   Genes: ACSL4

1269. (reversible) (arm)
   10,13,16-docosatriynoic acid + ATP + CoA => pmet_HMR_0437_REV  (cytosol)
   Genes: ACSL4 or ACSBG1 or ACSL3 or ACSBG2 or SLC27A2 or ACSL1 or ACSL6 or ACSL5 or MEIKIN

1270. (reversible) (No1)
   0.0095785 prot_O60488 [extracellular] + pmet_HMR_0437_REV [cytosol] => 10,13,16-docosatrienoyl-CoA [cytosol] + AMP [cytosol] + PPi [cytosol]
   Genes: ACSL4

1271. (reversible) (No2)
   0.0095785 prot_Q96GR2 [extracellular] + pmet_HMR_0437_REV [cytosol] => 10,13,16-docosatrienoyl-CoA [cytosol] + AMP [cytosol] + PPi [cytosol]
   Genes: ACSBG1

1272. (reversible) (No3)
   0.0095785 prot_O95573 [extracellular] + pmet_HMR_0437_REV [cytosol] => 10,13,16-docosatrienoyl-CoA [cytosol] + AMP [cytosol] + PPi [cytosol]
   Genes: ACSL3

1273. (reversible) (No4)
   0.0095785 prot_Q5FVE4 [extracellular] + pmet_HMR_0437_REV [cytosol] => 10,13,16-docosatrienoyl-CoA [cytosol] + AMP [cytosol] + PPi [cytosol]
   Genes: ACSBG2

1274. (reversible) (No5)
   0.0095785 prot_O14975 [extracellular] + pmet_HMR_0437_REV [cytosol] => 10,13,16-docosatrienoyl-CoA [cytosol] + AMP [cytosol] + PPi [cytosol]
   Genes: SLC27A2

1275. (reversible) (No6)
   0.0095785 prot_P33121 [extracellular] + pmet_HMR_0437_REV [cytosol] => 10,13,16-docosatrienoyl-CoA [cytosol] + AMP [cytosol] + PPi [cytosol]
   Genes: ACSL1

1276. (reversible) (No7)
   0.0095785 prot_Q9UKU0 [extracellular] + pmet_HMR_0437_REV [cytosol] => 10,13,16-docosatrienoyl-CoA [cytosol] + AMP [cytosol] + PPi [cytosol]
   Genes: ACSL6

1277. (reversible) (No8)
   0.0095785 prot_Q9ULC5 [extracellular] + pmet_HMR_0437_REV [cytosol] => 10,13,16-docosatrienoyl-CoA [cytosol] + AMP [cytosol] + PPi [cytosol]
   Genes: ACSL5

1278. (reversible) (No9)
   0.0095785 prot_A0A087WXM9 [extracellular] + pmet_HMR_0437_REV [cytosol] => 10,13,16-docosatrienoyl-CoA [cytosol] + AMP [cytosol] + PPi [cytosol]
   Genes: MEIKIN

1279. (No2)
   0.00023148 prot_Q96GR2 [extracellular] + pmet_HMR_0437 [cytosol] => 10,13,16-docosatriynoic acid [cytosol] + ATP [cytosol] + CoA [cytosol]
   Genes: ACSBG1

1280. (No3)
   0.00023148 prot_O95573 [extracellular] + pmet_HMR_0437 [cytosol] => 10,13,16-docosatriynoic acid [cytosol] + ATP [cytosol] + CoA [cytosol]
   Genes: ACSL3

1281. (No4)
   0.00023148 prot_Q5FVE4 [extracellular] + pmet_HMR_0437 [cytosol] => 10,13,16-docosatriynoic acid [cytosol] + ATP [cytosol] + CoA [cytosol]
   Genes: ACSBG2

1282. (No5)
   0.00023148 prot_O14975 [extracellular] + pmet_HMR_0437 [cytosol] => 10,13,16-docosatriynoic acid [cytosol] + ATP [cytosol] + CoA [cytosol]
   Genes: SLC27A2

1283. (No6)
   0.00023148 prot_P33121 [extracellular] + pmet_HMR_0437 [cytosol] => 10,13,16-docosatriynoic acid [cytosol] + ATP [cytosol] + CoA [cytosol]
   Genes: ACSL1

1284. (No7)
   0.00023148 prot_Q9UKU0 [extracellular] + pmet_HMR_0437 [cytosol] => 10,13,16-docosatriynoic acid [cytosol] + ATP [cytosol] + CoA [cytosol]
   Genes: ACSL6

1285. (No8)
   0.00023148 prot_Q9ULC5 [extracellular] + pmet_HMR_0437 [cytosol] => 10,13,16-docosatriynoic acid [cytosol] + ATP [cytosol] + CoA [cytosol]
   Genes: ACSL5

1286. (No9)
   0.00023148 prot_A0A087WXM9 [extracellular] + pmet_HMR_0437 [cytosol] => 10,13,16-docosatriynoic acid [cytosol] + ATP [cytosol] + CoA [cytosol]
   Genes: MEIKIN